A KEGG organism pathway
Organism: Sinorhizobium meliloti AK83 (Prokaryotes > Bacteria > Alphaproteobacteria > Sinorhizobium)
Projected from a reference pathway through KEGG orthologs, so not all of it need apply to this organism.

## Reaction sequence 1 (genes listed for only part of it)
(1) GTP => 2,5-Diamino-6-(5-phospho-D-ribosylamino)pyrimidin-4(3H)-one. GTP + 4 H2O <=> Formate + 2,5-Diamino-6-(5-phospho-D-ribosylamino)pyrimidin-4(3H)-one + 2 Orthophosphate (R00425, EC 3.5.4.25). Catalysed by 3,4-dihydroxy 2-butanone 4-phosphate synthase / GTP cyclohydrolase II: Sinme_0609.
(2) 2,5-Diamino-6-(5-phospho-D-ribosylamino)pyrimidin-4(3H)-one => 5-Amino-6-(5'-phosphoribosylamino)uracil. 2,5-Diamino-6-(5-phospho-D-ribosylamino)pyrimidin-4(3H)-one + H2O <=> 5-Amino-6-(5'-phosphoribosylamino)uracil + Ammonia (R03459, EC 3.5.4.26). Catalysed by diaminohydroxyphosphoribosylaminopyrimidine deaminase / 5-amino-6-(5-phosphoribosylamino)uracil reductase: Sinme_1007.
(3) 5-Amino-6-(5'-phosphoribosylamino)uracil => 5-Amino-6-(5'-phospho-D-ribitylamino)uracil. 5-Amino-6-(5'-phospho-D-ribitylamino)uracil + NADP+ <=> 5-Amino-6-(5'-phosphoribosylamino)uracil + NADPH + H+ (R03458, EC 1.1.1.193). Catalysed by diaminohydroxyphosphoribosylaminopyrimidine deaminase / 5-amino-6-(5-phosphoribosylamino)uracil reductase: Sinme_1007.
(4) 5-Amino-6-(5'-phospho-D-ribitylamino)uracil => 5-Amino-6-(1-D-ribitylamino)uracil. Reaction R07280. No gene is listed for this step.
(5) New starting compound: D-Ribulose 5-phosphate => L-3,4-Dihydroxybutan-2-one 4-phosphate. D-Ribulose 5-phosphate <=> L-3,4-Dihydroxybutan-2-one 4-phosphate + Formate (R07281, EC 4.1.99.12). Catalysed by 3,4-dihydroxy 2-butanone 4-phosphate synthase / GTP cyclohydrolase II: Sinme_0609.
(6) 5-Amino-6-(1-D-ribitylamino)uracil + L-3,4-Dihydroxybutan-2-one 4-phosphate => 6,7-Dimethyl-8-(D-ribityl)lumazine. 5-Amino-6-(1-D-ribitylamino)uracil + L-3,4-Dihydroxybutan-2-one 4-phosphate <=> 6,7-Dimethyl-8-(D-ribityl)lumazine + 2 H2O + Orthophosphate (R04457, EC 2.5.1.78). Catalysed by 6,7-dimethyl-8-ribityllumazine synthase: Sinme_1012, Sinme_2201.
(7) 6,7-Dimethyl-8-(D-ribityl)lumazine => Riboflavin. 2 6,7-Dimethyl-8-(D-ribityl)lumazine <=> Riboflavin + 5-Amino-6-(1-D-ribitylamino)uracil (R00066, EC 2.5.1.9). Catalysed by riboflavin synthase: Sinme_1008.
(8) Riboflavin => FMN. ATP + Riboflavin <=> ADP + FMN (R00549, EC 2.7.1.26). Catalysed by riboflavin kinase / FMN adenylyltransferase: Sinme_0505.
(9) FMN => FAD. ATP + FMN <=> Diphosphate + FAD (R00161, EC 2.7.7.2). Catalysed by riboflavin kinase / FMN adenylyltransferase: Sinme_0505.

## Further reactions
- FMN => Reduced FMN. Reduced FMN + NAD+ <=> FMN + NADH + H+ (R05705, EC 1.5.1.36). Catalysed by flavin-dependent trigonelline monooxygenase, reductase component: Sinme_6373.
- Reduced FMN => Dimethylbenzimidazole. Reduced FMN + Oxygen <=> Dimethylbenzimidazole + D-Erythrose 4-phosphate + H2O (R09083, EC 1.13.11.79). Catalysed by 5,6-dimethylbenzimidazole synthase: Sinme_1747.
- Dimethylallyl phosphate + Reduced FMN => Prenylated FMNH2. Dimethylallyl phosphate + Reduced FMN <=> Prenylated FMNH2 + Orthophosphate (R11225, EC 2.5.1.129). Catalysed by flavin prenyltransferase: Sinme_4032.
- FMN => Reduced FMN. Reduced FMN + NADP+ <=> FMN + NADPH + H+ (R05706, EC 1.5.1.38). Catalysed by FMN reductase: Sinme_4257.
- FAD => FADH2. FADH2 + NAD+ <=> FAD + NADH + H+ (R09748, EC 1.5.1.36). Catalysed by flavin-dependent trigonelline monooxygenase, reductase component: Sinme_6373.

Name of this pathway: Riboflavin metabolism - Sinorhizobium meliloti AK83
KEGG pathway smk00740
Class: Metabolism > Metabolism of cofactors and vitamins
